One subsystem of AGORA2 Bacteroides pyogenes JCM 10003, a genome-scale metabolic model of Bacteroides pyogenes JCM 10003, version 2.01: 8 reactions and 6 genes.

reaction | equation | compartment | EC | gene rule | PMID
5aizc decarboxylase | 5-amino-1-(5-phospho-D-ribosyl)imidazole-4-carboxylate + H+ → 5-amino-1-(5-phospho-D-ribosyl)imidazole + CO2 | cytosol | 4.1.1.21 | (unknown gene and JCM10003_RS09735) or JCM10003_RS09735 | -
5-Nucleotidase (IMP) | H2O + IMP → Inosine + phosphate | cytosol | 3.1.3.5, 3.1.3.99 | JCM10003_RS06125 or JCM10003_RS06130 | -
Purine-Nucleoside Phosphorylase (Inosine) | Inosine + phosphate ⇌ Hypoxanthine + alpha-D-Ribose 1-phosphate | cytosol | 2.4.2.1, 2.4.2.15 | JCM10003_RS03025 | -
Purine-Nucleoside Phosphorylase (Deoxyinosine) | Deoxyinosine + phosphate ⇌ 2-Deoxy-D-ribose 1-phosphate + Hypoxanthine | cytosol | 2.4.2.1, 2.4.2.4 | JCM10003_RS03025 | -
Purine-Nucleoside Phosphorylase (Deoxyadenosine) | 2-deoxyadenosine + phosphate ⇌ 2-Deoxy-D-ribose 1-phosphate + Adenine | cytosol | 2.4.2.1 | JCM10003_RS03025 | -
Purine-Nucleoside Phosphorylase (Deoxyguanosine) | Deoxyguanosine + phosphate ⇌ 2-Deoxy-D-ribose 1-phosphate + Guanine | cytosol | 2.4.2.1, 2.4.2.4 | JCM10003_RS03025 | -
Purine-Nucleoside Phosphorylase (Guanosine) | Guanosine + phosphate ⇌ Guanine + alpha-D-Ribose 1-phosphate | cytosol | 2.4.2.1, 2.4.2.15 | JCM10003_RS03025 | -
xanthine phosphoribosyltransferase | 5-Phospho-alpha-D-ribose 1-diphosphate + Xanthine → Diphosphate + Xanthosine 5-phosphate | cytosol | 2.4.2.22, 2.4.2.8 | JCM10003_RS02810 or JCM10003_RS01290 | -

Genes: JCM10003_RS09735, JCM10003_RS06125, JCM10003_RS06130, JCM10003_RS03025, JCM10003_RS02810, JCM10003_RS01290

Subsystem: Purine catabolism